Lactobacillus kisonensis F0435 (Tjmoutinho/Lactobacillus): Phenylpropanoid biosynthesis
Organism: Lentilactobacillus kisonensis F0435
4 reactions and 1 gene.
The model file names no subsystems; reactions are grouped by the subsystem or pathway that their identifiers have in BiGG, VMH, KEGG or MetaCyc, so a group may be only a fragment of its pathway.

1. sinapoyl aldehyde:NAD oxidoreductase, EC 1.2.1.68
   H2O + NAD + Sinapaldehyde ⇌ NADH + 2 H+ + Sinapate  (cytosol)
   Genes: 797516_._3_._peg_._2688

2. sinapoyl aldehyde:NADP oxidoreductase, EC 1.2.1.68
   H2O + NADP + Sinapaldehyde ⇌ NADPH + 2 H+ + Sinapate  (cytosol)
   Genes: 797516_._3_._peg_._2688

3. Coniferyl aldehyde:NAD oxidoreductase, EC 1.2.1.68
   H2O + NAD + Ferulaldehyde ⇌ NADH + 2 H+ + Ferulate  (cytosol)
   Genes: 797516_._3_._peg_._2688

4. Coniferyl aldehyde:NADP oxidoreductase, EC 1.2.1.68
   H2O + NADP + Ferulaldehyde ⇌ NADPH + 2 H+ + Ferulate  (cytosol)
   Genes: 797516_._3_._peg_._2688